# Cobalamin transport and metabolism - Acidovorax carolinensis P4
KEGG pathway acip04980
Organism: Acidovorax carolinensis P4 (Prokaryotes > Bacteria > Betaproteobacteria > Acidovorax)
Derived from the reference map by orthology, which does not show that the pathway is active here.
Only part of this genome's gene assignments is listed here.
Class: Organismal Systems > Digestive system

[Interactions and regulation (reference wiring, genes placed by orthology)]
  Cobamide coenzyme activates CBP36_09400 [MUT].

[Genes]
  CBP36_00560: 5-methyltetrahydrofolate--homocysteine methyltransferase [K00548; EC 2.1.1.13]
  CBP36_00795: methionine synthase [K00548; EC 2.1.1.13]
  CBP36_09400: methylmalonyl-CoA mutase [K01847; EC 5.4.99.2]
